# Flagellar assembly - Pectobacterium atrosepticum SCRI1043
KEGG pathway eca02040
Organism: Pectobacterium atrosepticum SCRI1043 (Prokaryotes > Bacteria > Enterobacteria > Pectobacterium)
Genes are placed on KEGG's reference pathway by orthology. The organism may not use every step.
Class: Cellular Processes > Cell motility

[Genes]
  fliE (ECA1727): flagellar hook-basal body complex protein [K02408]
  fliF (ECA1726): flagellar M-ring protein [K02409]
  fliG (ECA1725): flagellar motor switch protein [K02410]
  fliH (ECA1724): flagellar assembly protein [K02411]
  fliI (ECA1723): flagellum-specific ATP synthase [K02412; EC 7.4.2.8]
  fliJ (ECA1722): flagellar protein [K02413]
  fliK (ECA1721): flagellar hook-length control protein [K02414]
  fliL (ECA1720): flagellar protein [K02415]
  fliM (ECA1719): flagellar motor switch protein [K02416]
  fliN (ECA1718): flagellar motor switch protein flin [K02417]
  fliO (ECA1717): flagellar protein [K02418]
  fliP (ECA1716): flagellar biosynthetic protein [K02419]
  fliQ (ECA1715): flagellar biosynthetic protein [K02420]
  fliR (ECA1714): flagellar biosynthetic protein [K02421]
  flhE (ECA1698): flagellar protein [K03516]
  flhA (ECA1697): flagellar biosynthesis protein [K02400]
  flhB (ECA1696): flagellar biosynthetic protein [K02401]
  flgA (ECA1701): flagella basal body P-ring formation protein [K02386]
  flgB (ECA1702): flagellar basal-body rod protein [K02387]
  flgC (ECA1703): flagellar basal-body rod protein [K02388]
  flgD (ECA1704): basal-body rod modification protein [K02389]
  flgE (ECA1705): flagellar hook protein [K02390]
  flgF (ECA1706): flagellar basal-body rod protein [K02391]
  flgG (ECA1707): flagellar basal-body rod protein [K02392]
  flgH (ECA1708): flagellar L-ring protein [K02393]
  flgI (ECA1709): flagellar P-ring protein precursor [K02394]
  flgJ (ECA1710): peptidoglycan hydrolase [K02395]
  flgK (ECA1711): flagellar hook-associated protein 1 [K02396]
  flgL (ECA1712): flagellar hook-associated protein 3 [K02397]
  fliC (ECA1731): flagellin [K02406]
  ECA2872: putative flagellin [K02406]
  fliD (ECA1730): flagellar hook-associated protein 2 [K02407]
  fliS (ECA1729): flagellar protein [K02422]
  fliT (ECA1728): flagellar protein [K02423]
  motA (ECA1687): chemotaxis protein [K02556]
  motB (ECA1688): chemotaxis protein [K02557]
  flgM (ECA1700): negative regulator of flagellin synthesis [K02398]
  flgN (ECA1699): flagella synthesis protein [K02399]
  ECA0247: putative cystine-binding periplasmic protein [K02424]
  fliZ (ECA1740): putative alternative sigma factor regulatory protein [K02425]
  rpoD (ECA0680): RNA polymerase sigma-70 factor [K03086]
  flhD (ECA1685): flagellar transcriptional activator [K02403]
  flhC (ECA1686): flagellar transcriptional activator [K02402]
  rpoN (ECA0288): RNA polymerase sigma-54 factor [K03092]
  fliA (ECA1739): RNA polymerase sigma factor for flagellar operon [K02405]
